Glyoxylate and dicarboxylate metabolism in Arcanobacterium haemolyticum DSM 20595
Subsystem of KBase model GCF_000092365.1, a genome-scale metabolic model of Arcanobacterium haemolyticum DSM 20595. It holds 5 reactions and 3 genes.
The model file names no subsystems; reactions are grouped by the subsystem or pathway that their identifiers have in BiGG, VMH, KEGG or MetaCyc, so a group may be only a fragment of its pathway.

reaction | equation | compartment | EC | gene rule | PMID
4-hydroxy-2-oxoglutarate glyoxylate-lyase (pyruvate-forming) | 4-Hydroxy-2-oxoglutarate <=> Pyruvate + Glyoxalate | cytosol | 4.1.3.16, 4.1.3.42 | ARCH_RS02240 | -
10-Formyltetrahydrofolate amidohydrolase | H2O + 10-Formyltetrahydrofolate => Formate + H+ + Tetrahydrofolate | cytosol | 3.5.1.10 | ARCH_RS06430 | -
2-Phosphoglycolate phosphohydrolase | H2O + 2-Phosphoglycolate => Phosphate + Glycolate | cytosol | 3.1.3.18 | ARCH_RS03635 | -
Glycolate:oxygen 2-oxidoreductase | O2 + Glycolate => H2O2 + Glyoxalate | cytosol | 1.1.3.15 | - | -
glycolaldehyde:NAD+ oxidoreductase | H2O + NAD + Glycolaldehyde => NADH + 2 H+ + Glycolate | cytosol | 1.2.1.21 | - | -